One subsystem of Gut microbiome atlas model msp_0263, a genome-scale metabolic model of Bifidobacterium adolescentis (metagenomic species pangenome msp_0263): 3 reactions.
The model file names no subsystems; reactions are grouped by the subsystem or pathway that their identifiers have in BiGG, VMH, KEGG or MetaCyc, so a group may be only a fragment of its pathway.

1. rxn07804, EC 1.-.-.-
   2 NADPH + 2 H+ + Trinitrotoluene => H2O + 2 NADP + 4-Hydroxylamino-2,6-dinitrotoluene  (cytosol)

2. rxn07807, EC 1.-.-.-
   2 NADH + 2 H+ + Trinitrotoluene => H2O + 2 NAD + 4-Hydroxylamino-2,6-dinitrotoluene  (cytosol)

3. rxn07832, EC 1.-.-.-
   2 NADH + 2 H+ + Trinitrotoluene <=> H2O + 2 NAD + 2-Hydroxylamino-4,6-dinitrotoluene  (cytosol)

Subsystem: Nitrotoluene degradation